Non-homologous end-joining - Bacillus subtilis PY79
KEGG pathway bsp03450
Organism: Bacillus subtilis PY79 (Prokaryotes > Bacteria > Bacilli > Bacillus)
Projected from a reference pathway through KEGG orthologs, so not all of it need apply to this organism.
Only part of this genome's gene assignments is listed here.
Class: Genetic Information Processing > Replication and repair

Genes
* U712_07000: putative ATP-dependent DNA ligase ykoU [K01971; EC 6.5.1.1]
* U712_07005: putative DNA repair protein ykoV [K10979]
